Purine metabolism in Yoonia vestfoldensis
Subsystem of Yoonia_vestfoldensis (zimmermann-kogadeeva-group/Practical_Metabolic_modelling), a genome-scale metabolic model of Yoonia vestfoldensis. It holds 6 reactions and 5 genes.
The model file names no subsystems; reactions are grouped by the subsystem or pathway that their identifiers have in BiGG, VMH, KEGG or MetaCyc, so a group may be only a fragment of its pathway.

1. DGTP:pyruvate 2-O-phosphotransferase, cytosol (AGPOP), EC 2.7.1.40
   DGDP + H+ + Phosphoenolpyruvate -> DGTP + Pyruvate  (cytosol)
   Genes: 314232_SAMN02436109_GCA_000152785_02004

2. Deoxyguanosine kinase (DGNSK), EC 2.7.1.113, 2.7.1.145, 2.7.1.74
   ATP + Deoxyguanosine -> ADP + DGMP + H+  (cytosol)
   Genes: 314232_SAMN02436109_GCA_000152785_00946

3. GDPDPKE
   ATP + GTP + 6 H+ -> AMP + PppGpp  (cytosol)
   Genes: 314232_SAMN02436109_GCA_000152785_02571

4. PPGPPDPE
   H2O + PppGpp -> GTP + 7 H+ + Diphosphate  (cytosol)
   Genes: 314232_SAMN02436109_GCA_000152785_02571

5. Ribosylpyrimidine nucleosidase (GNNUC), EC 3.2.2.1, 3.2.2.8
   Guanosine + H2O -> Guanine + D-Ribose  (cytosol)
   Genes: 314232_SAMN02436109_GCA_000152785_01100

6. Nucleoside diphosphate kinase  ATPIDP (NDPK9), EC 2.7.4.6
   ATP + IDP <-> ADP + ITP  (cytosol)
   Genes: 314232_SAMN02436109_GCA_000152785_01029

Genes: 314232_SAMN02436109_GCA_000152785_02004, 314232_SAMN02436109_GCA_000152785_00946, 314232_SAMN02436109_GCA_000152785_02571, 314232_SAMN02436109_GCA_000152785_01100, 314232_SAMN02436109_GCA_000152785_01029